methyl indole-3-acetate interconversion in an organism or community that the file does not name
Subsystem of Fischerella-sp-NIES-3754 (paromita98/RECONSTRUCTION-OF-GENOME-SCALE-METABOLIC-MODEL), a genome-scale metabolic model of an organism or community that the file does not name. It holds 7 reactions.

1. Retinyl-palmitate palmitohydrolase, EC 3.1.1.1
   H2O + Retinol palmitate <-> H+ + Palmitate + Retinol  (cytosol)
   KEGG R02368; MetaNetX MNXR107469

2. cocaine benzoylhydrolase, EC 3.1.1.1
   H2O + Cocaine <-> H+ + Benzoate + Methyl ecgonine  (cytosol)
   KEGG R06728; MetaNetX MNXR110488

3. Lidocaine amidohydrolase, EC 3.1.1.1
   H2O + Lidocaine <-> H+ + 2,6-DMA + N,N-Diethylglycine  (cytosol)
   KEGG R08300; MetaNetX MNXR101066

4. Monoethylglycinexylidide amidohydrolase, EC 3.1.1.1
   H2O + Monoethylglycinexylidide <-> H+ + N-Ethylglycine + 2,6-DMA  (cytosol)
   KEGG R08295; MetaNetX MNXR101454

5. capecitabine hydrolase, EC 3.1.1.1
   H2O + Capecitabine -> CO2 + 5'-Deoxy-5-fluorocytidine + 1-Pentanol  (cytosol)
   KEGG R08220; MetaNetX MNXR111784

6. rxn12028, EC 3.1.1.1
   H2O + Irinotecan <-> H+ + SN-38 + 1,4'-Bipiperidine-1'-carboxylic acid  (cytosol)
   KEGG R08255; MetaNetX MNXR111810

7. rxn12030, EC 3.1.1.1
   H2O + NPC <-> H+ + SN-38 + 4-Amino-1-piperidinecarboxylic acid  (cytosol)
   KEGG R08258; MetaNetX MNXR111813